A KEGG organism pathway
Organism: Shigella flexneri Shi06HN006 (serotype Yv) (Prokaryotes > Bacteria > Enterobacteria > Shigella)
The steps and any description are KEGG's general ones. This genome's genes are matched to them by orthology.

## Interactions and regulation (reference wiring, genes placed by orthology)
- Key: -> activation, -| inhibition, => induced expression, =| repressed expression, --- binding, -+- dissociation, ..> indirect effect, -/- lost interaction, ... state change.
- Sulfate/Thiosulfate is linked to the complex of SFyv_3595 [cysA] + SFyv_3596 [cysW] + SFyv_3597 [cysU] + SFyv_3598 [cysP] (relation type not given)
- Orthophosphate is linked to the complex of SFyv_5392 [pstB] + SFyv_5390 [pstA] + SFyv_5388 [pstC] + SFyv_5386 [pstS] (relation type not given)
- L-Lysine/L-Arginine/L-Ornithine is linked to the complex of SFyv_3465 [argT] + SFyv_3463 [hisQ] + SFyv_3462 [hisM] + SFyv_3461 [hisP] (relation type not given)
- L-Glutamine is linked to the complex of SFyv_1077 [glnQ] + SFyv_1078 [glnP] + SFyv_1080 [glnH] (relation type not given)
- Orthophosphoric monoester is linked to the complex of SFyv_5975 [phnC] + SFyv_5978 [phnD] (relation type not given)
- L-Histidine is linked to the complex of SFyv_3461 [hisP] + SFyv_3463 [hisQ] + SFyv_3462 [hisM] + SFyv_3464 [hisJ] (relation type not given)
- Taurine is linked to the complex of SFyv_0346 [tauB] + SFyv_0345 [tauC] + SFyv_0347 [tauA] (relation type not given)
- Alkanesulfonate is linked to the complex of SFyv_1317 [ssuB] + SFyv_1318 [ssuC] + SFyv_1326 [ssuA] (relation type not given)
- L-Arginine is linked to the complex of SFyv_1147 [artP] + SFyv_1144 [artQ] + SFyv_1143 [artM] + SFyv_1146 [artI] + SFyv_1142 [artJ] (relation type not given)
- L-Glutamate/L-Aspartate is linked to the complex of SFyv_0895 [gltL] + SFyv_0893 [gltJ] + SFyv_0894 [gltK] + SFyv_0892 [gltI] (relation type not given)
- Spermidine/Putrescine is linked to the complex of SFyv_1671 [potA] + SFyv_1670 [potB] + SFyv_1669 [potC] + SFyv_1668 [potD] (relation type not given)
- Thiamine is linked to the complex of SFyv_0082 [thiQ] + SFyv_0083 [thiP] + SFyv_0084 [thiB] (relation type not given)
- Molybdate is linked to the complex of SFyv_0759 [modF] + SFyv_0753 [modC] + SFyv_0755 [modB] + SFyv_0756 [modA] (relation type not given)
- L-Cystine is linked to the complex of SFyv_2868 [tcyC] + SFyv_2869 [tcyB] + SFyv_2871 [tcyA] (relation type not given)
- L-Amino acid is linked to the complex of SFyv_4795 [aapP] + SFyv_4794 [aapM] + SFyv_4792 [aapQ] + SFyv_4787 [aapJ]/SFyv_5074 [aapJ] (relation type not given)
- Lipoprotein is linked to the complex of SFyv_1664 [lolD] + SFyv_1663 [lolC_E_F]/SFyv_1665 [lolC_E_F] (relation type not given)
- Putrescine is linked to the complex of SFyv_1138 [potI] + SFyv_1136 [potG] + SFyv_1135 [potF] + SFyv_1137 [potH] (relation type not given)
- Lipopolysaccharide is linked to the complex of SFyv_4702 [lptB] + SFyv_4398 [lptG]/SFyv_6138 [lptG] + SFyv_4399 [lptF]/SFyv_6140 [lptF] (relation type not given)
- Heme is linked to the complex of SFyv_3319 [ccmA] + SFyv_3318 [ccmB] + SFyv_3317 [ccmC] (relation type not given)
- Maltose/Maltodextrin is linked to the complex of SFyv_6055 [malK]/SFyv_1961 [msmX] + SFyv_6059 [malG] + SFyv_6058 [malF] + SFyv_6056 [malE] (relation type not given)
- Betaine/Choline/L-Proline is linked to the complex of SFyv_3919 [proV] + SFyv_3920 [proW] + SFyv_3921 [proX] (relation type not given)
- Betaine/Choline/L-Proline is linked to the complex of SFyv_3212 [opuA] + SFyv_3209 [opuBD]/SFyv_3215 [opuBD] + SFyv_3216 [opuC] (relation type not given)
- Galactose oligosaccharide/Cyclomaltodextrin/Maltodextrin is linked to SFyv_6055 [malK]/SFyv_1961 [msmX] (relation type not given)
- L-Valine/L-Leucine/L-Isoleucine is linked to the complex of SFyv_5014 [livF] + SFyv_5015 [livG] + SFyv_5016 [livM] + SFyv_5017 [livH] + SFyv_5019 [livK]/SFyv_5023 [livK] (relation type not given)
- Melibiose/Raffinose/Isomaltotriose is linked to SFyv_1961 [msmX] (relation type not given)
- Mannitol/D-Sorbitol is linked to SFyv_6055 [malK]/SFyv_1961 [msmX] (relation type not given)
- D-Methionine is linked to the complex of SFyv_0262 [metN] + SFyv_0261 [metI] + SFyv_0260 [metQ] (relation type not given)
- Sucrose/Maltose/alpha,alpha-Trehalose is linked to SFyv_1961 [msmX] (relation type not given)
- Oligopeptide is linked to the complex of SFyv_1854 [oppF] + SFyv_1852 [oppD] + SFyv_1851 [oppC] + SFyv_1850 [oppB] + SFyv_1849 [oppA]/SFyv_2701 [oppA] (relation type not given)
- Dipeptide/Heme/5-Aminolevulinate is linked to the complex of SFyv_5166 [dppF] + SFyv_5167 [dppD] + SFyv_5168 [dppC] + SFyv_5169 [dppB] + SFyv_5171 [dppA] (relation type not given)
- alpha,alpha-Trehalose/Maltose is linked to SFyv_6055 [malK] (relation type not given)
- Glutathione is linked to the complex of SFyv_1101 [gsiA] + SFyv_1104 [gsiD] + SFyv_1103 [gsiC] + SFyv_1102 [gsiB] (relation type not given)
- Nickel(2+) is linked to the complex of SFyv_5046 [nikE] + SFyv_5045 [nikD] + SFyv_5043 [nikC] + SFyv_5042 [nikB] + SFyv_5041 [nikA] (relation type not given)
- Cellobiose is linked to SFyv_1961 [msmX] (relation type not given)
- alpha-1,5-L-Arabinobiose/alpha-1,5-L-Arabinotriose/alpha-1,5-L-Arabinotetraose is linked to SFyv_1961 [msmX] (relation type not given)
- Chitobiose is linked to SFyv_1961 [msmX] (relation type not given)
- Phospholipid is linked to the complex of SFyv_4696 [mlaF] + SFyv_4695 [mlaE] + SFyv_4692 [mlaC] + SFyv_4694 [mlaD] + SFyv_4691 [mlaB] (relation type not given)
- Vitamin B12 is linked to the complex of SFyv_2231 [btuD] + SFyv_2229 [btuC] + SFyv_0203 [btuF] (relation type not given)
- Coelichelin/Fe-enterobactin is linked to the complex of SFyv_0697 [fepB] + SFyv_0694 [fepD] + SFyv_0692 [fepC] + SFyv_0693 [fepG] (relation type not given)
- Fe(III)hydroxamate is linked to the complex of SFyv_0193 [fhuD] + SFyv_0196 [fhuB] + SFyv_0192 [fhuC] (relation type not given)
- D-Glucose/D-Mannose is linked to SFyv_1961 [msmX] (relation type not given)
- Zinc cation is linked to the complex of SFyv_2737 [znuC] + SFyv_2738 [znuB] + SFyv_2736 [znuA] (relation type not given)
- Fe2+/Manganese is linked to the complex of SFyv_2015 [sitB] + SFyv_2013 [sitD] + SFyv_2014 [sitC] + SFyv_2016 [sitA] (relation type not given)
- L-Arabinose is linked to the complex of SFyv_2845 [araG] + SFyv_2844 [araH] + SFyv_2846 [araF] (relation type not given)
- Methyl beta-D-galactoside is linked to the complex of SFyv_3244 [mglA] + SFyv_3243 [mglC] + SFyv_3245 [mglB] (relation type not given)
- D-Xylose is linked to the complex of SFyv_5219 [xylG] + SFyv_5221 [xylH] + SFyv_5218 [xylF] (relation type not given)
- AI-2/D-Ribose/D-Xylose is linked to the complex of SFyv_5539 [rbsA] + SFyv_5541 [rbsC] + SFyv_5545 [rbsB] (relation type not given)
- D-Galactofuranose is linked to the complex of SFyv_6190 [ytfQ] + SFyv_6189 [ytfR] + SFyv_6187 [ytfT]/SFyv_6188 [ytfT] (relation type not given)
- AI-2 is linked to the complex of SFyv_2323 [lsrA] + SFyv_2325 [lsrD] + SFyv_2324 [lsrC] + SFyv_2327 [lsrB] (relation type not given)
- Biotin is linked to the complex of SFyv_4228 [ecfA1] + SFyv_4229 [ecfA2] (relation type not given)
- sn-Glycerol 3-phosphate is linked to the complex of SFyv_5006 [ugpC] + SFyv_5008 [ugpE] + SFyv_5009 [ugpA] + SFyv_5011 [ugpB] (relation type not given)

## Genes
- SFyv_3598: CysP [K02048]
- SFyv_5776: Sulfate-binding protein [K23163]
- SFyv_3597: CysU [K02046]
- SFyv_3596: Sulfate transport system permease protein CysW [K02047]
- SFyv_3595: Sulfate/thiosulfate import ATP-binding protein CysA [K02045; EC 7.3.2.3]
- SFyv_0347: taurine ABC transporter, periplasmic binding protein [K15551]
- SFyv_0345: TauC [K15552]
- SFyv_0346: taurine import ATP-binding protein tauB [K10831; EC 7.6.2.7]
- SFyv_1326: alkanesulfonate transporter substrate-binding subunit [K15553]
- SFyv_1318: transport system permease [K15554]
- SFyv_1317: Aliphatic sulfonates import ATP-binding protein SsuB [K15555; EC 7.6.2.14]
- SFyv_0756: ModA [K02020]
- SFyv_0755: ModB [K02018]
- SFyv_0753: Molybdenum import ATP-binding protein ModC [K02017; EC 7.3.2.5]
- SFyv_0759: ModF [K05776]
- SFyv_0084: thiamine transporter substrate binding subunit [K02064]
- SFyv_0083: thiamine/thiamine pyrophosphate ABC transporter, permease protein [K02063]
- SFyv_0082: thiamine transporter ATP-binding subunit [K02062; EC 7.6.2.15]
- SFyv_1668: Spermidine/putrescine-binding periplasmic protein [K11069]
- SFyv_1669: Spermidine/putrescine transport system permease [K11070]
- SFyv_1670: potB [K11071]
- SFyv_1671: Spermidine/putrescine import ATP-binding protein PotA [K11072; EC 7.6.2.11]
- SFyv_1135: PotF [K11073]
- SFyv_1138: putrescine transporter subunit: membrane component of ABC superfamily [K11074]
- SFyv_1137: PotH [K11075]
- SFyv_1136: putrescine transporter ATP-binding subunit [K11076; EC 7.6.2.16]
- SFyv_3921: ABC transporter protein, quaternary amine uptake transporter family [K02002]
- SFyv_3920: ProW [K02001]
- SFyv_3919: ProV [K02000; EC 7.6.2.9]
- SFyv_3216: YehZ [K05845]
- SFyv_3209: YehW [K05846]
- SFyv_3215: transport system permease [K05846]
- SFyv_3212: YehX [K05847; EC 7.6.2.9]
- SFyv_6056: MalE [K10108]
- SFyv_6058: Maltose transport system permease protein malF [K10109]
- SFyv_6059: hypothetical protein [K10110]
- SFyv_6055: MalK [K10111; EC 7.5.2.-]
- SFyv_1961: YcjV [K10112; EC 7.5.2.-]
- SFyv_3760: periplasmic binding protein and sugar binding domain of the LacI family protein [K23545]
- SFyv_3761: ABC transporter periplasmic-binding protein yphF [K23545]
- SFyv_3758: YphD [K23546]
- SFyv_3759: YphE [K23547]
- SFyv_4692: putative phospholipid-binding protein mlaC [K07323]
- SFyv_4694: cytoplasmic membrane protein [K02067]
- SFyv_4695: hypothetical protein [K02066]
- SFyv_4691: YrbB [K07122]
- SFyv_4696: VpsA [K02065]
- SFyv_5545: D-ribose-binding periplasmic protein [K10439]
- SFyv_5541: RbsC [K10440]
- SFyv_5539: RbsA-2 [K10441; EC 7.5.2.7]
- SFyv_5532: cytoplasmic D-ribose-binding protein RbsD [K06726; EC 5.4.99.62]
- SFyv_2846: L-arabinose-binding periplasmic protein [K10537]
- SFyv_2844: hypothetical protein [K10538]
- SFyv_2845: Arabinose import ATP-binding protein AraG [K10539; EC 7.5.2.12]
- SFyv_6190: YtfQ [K23508]
- SFyv_6187: ABC transporter permease [K23509]
- SFyv_6188: ytfT [K23509]
- SFyv_6189: YtfR [K10820; EC 7.5.2.9]
- SFyv_3245: D-galactose-binding periplasmic protein [K10540]
- SFyv_3243: MglC [K10541]
- SFyv_3244: Galactose/methyl galactoside import ATP-binding protein MglA [K10542; EC 7.5.2.11]
- SFyv_5218: XylF [K10543]
- SFyv_5221: Xylose transport system permease protein xylH [K10544]
- SFyv_5219: Xylose import ATP-binding protein XylG [K10545; EC 7.5.2.10]
- SFyv_5011: sn-glycerol-3-phosphate-binding periplasmic protein ugpB [K05813]
- SFyv_5009: sn-glycerol-3-phosphate transport system permease protein ugpA [K05814]
- SFyv_5008: sn-glycerol-3-phosphate transport system permease protein ugpE [K05815]
- SFyv_5006: UgpC [K05816; EC 7.6.2.10]
- SFyv_5386: Phosphate-binding protein pstS [K02040]
- SFyv_5388: hypothetical protein [K02037]
- SFyv_5390: phosphate transporter permease PtsA [K02038]
- SFyv_5392: Phosphate import ATP-binding protein PstB [K02036; EC 7.3.2.1]
- SFyv_5978: PhnD [K02044]
- SFyv_5975: Phosphonates import ATP-binding protein PhnC [K02041; EC 7.3.2.2]
- SFyv_3465: ArgT [K10013]
- SFyv_3462: Histidine transport system permease protein hisM [K10015]
- SFyv_3463: HisQ [K10016]
- SFyv_3461: histidine/lysine/arginine/ornithine transporter subunit [K10017; EC 7.4.2.1]
- SFyv_3464: histidine-binding periplasmic protein of high-affinity histidine transport system [K10014]
- SFyv_1080: GlnH [K10036]
- SFyv_1078: Glutamine transport system permease protein glnP [K10037]
- SFyv_1077: GlnQ [K10038; EC 7.4.2.1]
- SFyv_1142: arginine 3rd transport system periplasmic binding protein [K09996]
- SFyv_1146: ArtI [K09997]
- SFyv_1143: Arginine ABC transporter permease protein ArtM [K09998]
- SFyv_1144: Arginine ABC transporter permease protein ArtQ [K09999]
- SFyv_1147: arginine transport system ATP-binding protein [K10000; EC 7.4.2.1]
- SFyv_0892: glutamate/aspartate periplasmic binding protein [K10001]
- SFyv_0894: GltK [K10002]
- SFyv_0893: GltJ [K10003]
- SFyv_0895: GltL [K10004; EC 7.4.2.1]
- SFyv_4787: YhdW [K09969]
- SFyv_5074: YhdW [K09969]
- SFyv_4792: general L-amino acid transport system permease aapQ domain protein [K09970]
- SFyv_4794: YhdY [K09971]
- SFyv_4795: YhdZ [K09972; EC 7.4.2.1]
- SFyv_2871: cystine transporter subunit [K02424]
- SFyv_2869: hypothetical protein [K10009]
- SFyv_2868: YecC [K10010; EC 7.4.2.1]
- SFyv_5019: LivK [K01999]
- SFyv_5023: high-affinity amino acid transport system periplasmic binding protein [K01999]
- SFyv_5017: LivH [K01997]
- SFyv_5016: LivM [K01998]
- SFyv_5015: High-affinity branched-chain amino acid transport ATP-binding protein LivG [K01995]
- SFyv_5014: ABC transporter, ATP-binding protein [K01996]
- SFyv_0260: MetQ [K02073]
- SFyv_0261: YaeE [K02072]
- SFyv_0262: DL-methionine transporter ATP-binding subunit [K02071]
- SFyv_1849: periplasmic oligopeptide binding protein [K15580]
- SFyv_2701: transport periplasmic protein [K15580]
- SFyv_1850: Oligopeptide transport system permease protein oppB [K15581]
- SFyv_1851: OppC [K15582]
- SFyv_1852: OppD [K15583]
- SFyv_1854: OppF [K10823]
- SFyv_5171: peptide ABC transporter [K12368]
- SFyv_5169: DppB [K12369]
- SFyv_5168: DppC [K12370]
- SFyv_5167: Dipeptide transport ATP-binding protein DppD [K12371]
- SFyv_5166: DppF [K12372]
- SFyv_1923: peptide transport periplasmic protein sapA [K19226]
- SFyv_1922: SapB [K19227]
- SFyv_1921: Peptide transport system permease protein sapC [K19228]
- SFyv_1920: Peptide transport system ATP-binding protein SapD [K19229]
- SFyv_1919: Peptide transport system ATP-binding protein SapF [K19230]
- SFyv_5041: NikA [K15584]
- SFyv_5042: NikB [K15585]
- SFyv_5043: NikC [K15586]
- SFyv_5045: Nickel import ATP-binding protein NikD [K15587; EC 7.2.2.11]
- SFyv_5046: Nickel import ATP-binding protein NikE [K10824; EC 7.2.2.11]
- SFyv_1102: Glutathione-binding protein gsiB [K13889]
- SFyv_1103: Glutathione transport system permease protein gsiC [K13890]
- SFyv_1104: Glutathione transport system permease protein gsiD [K13891]
- SFyv_1101: Glutathione import ATP-binding protein GsiA [K13892]
- SFyv_3292: hypothetical protein [K13893]
- SFyv_3293: YejB [K13894]
- SFyv_3294: YejE [K13895]
- SFyv_3295: ATP-binding component of a transport system [K13896]
- SFyv_0697: ferrienterobactin-binding periplasmic protein [K23185]
- SFyv_0694: FepD [K23186]
- SFyv_0693: FepG [K23187]
- SFyv_0692: FepC [K23188; EC 7.2.2.17, 7.2.2.-]
- SFyv_0193: iron-hydroxamate transporter substrate-binding subunit [K23227]
- SFyv_0196: FhuB [K23228]
- SFyv_0192: iron-hydroxamate transporter ATP-binding subunit [K10829; EC 7.2.2.16]
- SFyv_0203: Vitamin B12-binding protein [K06858]
- SFyv_2229: Vitamin B12 import system permease protein BtuC [K06073]
- SFyv_2231: Vitamin B12 import ATP-binding protein BtuD [K06074; EC 7.6.2.8]
- SFyv_2736: zinc ABC transporter, periplasmic zinc-binding protein [K09815]
- SFyv_2738: high-affinity zinc transporter membrane component [K09816]
- SFyv_2737: Zinc import ATP-binding protein ZnuC [K09817; EC 7.2.2.20]
- SFyv_2016: afeA [K11604]
- SFyv_2014: SitC [K11605]
- SFyv_2013: SitD [K11606]
- SFyv_2015: SitB [K11607]
- SFyv_4228: ABC transporter family protein [K16786; EC 7.-.-.-]
- SFyv_4229: putative ABC-type sulfate/molybdate transport systems, ATPase component [K16787; EC 7.-.-.-]
- SFyv_2327: Autoinducer 2-binding protein lsrB [K10555]
- SFyv_2324: Autoinducer 2 import system permease protein lsrC [K10556]
- SFyv_2325: Autoinducer 2 import system permease protein lsrD [K10557]
- SFyv_2323: Autoinducer 2 import ATP-binding protein LsrA [K10558]
- SFyv_1663: LoLC [K09808]
- SFyv_1665: YcfW [K09808]
- SFyv_1664: Lipoprotein-releasing system ATP-binding protein LolD [K09810; EC 7.6.2.-]
- SFyv_3315: Heme exporter protein D [K02196]
- SFyv_3317: CCmC [K02195]
- SFyv_3318: Heme exporter protein B [K02194]
- SFyv_3319: Cytochrome c biogenesis ATP-binding export protein CcmA [K02193; EC 7.6.2.5]
- SFyv_4399: hypothetical protein [K07091]
- SFyv_6140: hypothetical protein [K07091]
- SFyv_4398: hypothetical protein [K11720]
- SFyv_6138: hypothetical protein [K11720]
- SFyv_4702: hypothetical protein [K06861; EC 7.5.2.5]
- SFyv_5025: cell division protein FtsX [K09811]
- SFyv_5026: hypothetical protein [K09812]
- SFyv_1286: Lipid A export ATP-binding/permease protein MsbA [K11085; EC 7.5.2.6]
- SFyv_0535: MdlA [K18889]
- SFyv_0536: multidrug transporter membrane\ATP-binding components [K18890]
- SFyv_1182: cysteine/glutathione ABC transporter membrane/ATP-binding component [K16012]
- SFyv_1183: CydD [K16013]
- SFyv_1175: Macrolide export ATP-binding/permease protein MacB [K05685; EC 7.6.2.-]
- SFyv_3335: YojI [K06159]
- SFyv_2531: ABC transporter, ATP-binding protein [K02471]

Name of this pathway: ABC transporters - Shigella flexneri Shi06HN006 (serotype Yv)
KEGG pathway sfs02010
Class: Environmental Information Processing > Membrane transport
